Pathway: One carbon pool by folate - Mycobacterium tuberculosis 7199-99
KEGG pathway mtub00670
Organism: Mycobacterium tuberculosis 7199-99 (Prokaryotes > Bacteria > Actinomycetota > Mycobacterium)
The steps and any description are KEGG's general ones. This genome's genes are matched to them by orthology.
Only part of this genome's gene assignments is listed here.
Class: Metabolism > Metabolism of cofactors and vitamins

## Methionine degradation (module M00035, partly present)
1) L-Methionine => S-Adenosyl-L-methionine. Orthophosphate + Diphosphate + S-Adenosyl-L-methionine <=> ATP + L-Methionine + H2O (R00177, EC 2.5.1.6). Catalysed by S-adenosylmethionine synthetase: MT7199_1422.
2) S-Adenosyl-L-methionine => S-Adenosyl-L-homocysteine. Reaction R04858.
3) S-Adenosyl-L-homocysteine => L-Homocysteine. S-Adenosyl-L-homocysteine + H2O <=> Adenosine + L-Homocysteine (R00192, EC 3.13.2.1). Catalysed by adenosylhomocysteinase: MT7199_3290.
4) L-Serine + L-Homocysteine => L-Cystathionine. L-Serine + L-Homocysteine <=> L-Cystathionine + H2O (R01290, EC 4.2.1.22). Catalysed by cystathionine beta-synthase: MT7199_1102.

## C1-unit interconversion, prokaryotes (module M00140, partly present)
1) Tetrahydrofolate <=> 5,10-Methylenetetrahydrofolate. 5,10-Methylenetetrahydrofolate + Glycine + H2O <=> Tetrahydrofolate + L-Serine (R00945, EC 2.1.2.1). Catalysed by glycine hydroxymethyltransferase: MT7199_0071, MT7199_1120.
2) 5,10-Methylenetetrahydrofolate <=> 5,10-Methenyltetrahydrofolate. 5,10-Methylenetetrahydrofolate + NADP+ <=> 5,10-Methenyltetrahydrofolate + NADPH (R01220, EC 1.5.1.5). Catalysed by methylenetetrahydrofolate dehydrogenase (NADP+) / methenyltetrahydrofolate cyclohydrolase: folD (MT7199_3404).
3) 5,10-Methenyltetrahydrofolate <=> 10-Formyltetrahydrofolate. 5,10-Methenyltetrahydrofolate + H2O <=> 10-Formyltetrahydrofolate + H+ (R01655, EC 3.5.4.9). Catalysed by methylenetetrahydrofolate dehydrogenase (NADP+) / methenyltetrahydrofolate cyclohydrolase: folD.
4) 10-Formyltetrahydrofolate <=> Tetrahydrofolate. Reaction R00943.

## Further reactions
- 5-Methyltetrahydrofolate <=> Tetrahydrofolate. 5-Methyltetrahydrofolate + L-Homocysteine <=> Tetrahydrofolate + L-Methionine (R00946, EC 2.1.1.13). Catalysed by 5-methyltetrahydrofolate--homocysteine methyltransferase: MT7199_2154.
- Tetrahydrofolate <=> 5,10-Methylenetetrahydrofolate. [Protein]-S8-aminomethyldihydrolipoyllysine + Tetrahydrofolate <=> Dihydrolipoylprotein + 5,10-Methylenetetrahydrofolate + Ammonia (R04125, EC 2.1.2.10). Catalysed by glycine cleavage system T protein (aminomethyltransferase): MT7199_2241.
- 5,10-Methylenetetrahydrofolate <=> Dihydrofolate. dUMP + 5,10-Methylenetetrahydrofolate <=> Dihydrofolate + dTMP (R02101, EC 2.1.1.45). Catalysed by thymidylate synthase: MT7199_2797.
- Dihydrofolate <=> Tetrahydrofolate. Tetrahydrofolate + NAD+ <=> Dihydrofolate + NADH + H+ (R00936, EC 1.5.1.3). Catalysed by dihydrofolate reductase: MT7199_2796.
- Dihydrofolate <=> Tetrahydrofolate. Tetrahydrofolate + NADP+ <=> Dihydrofolate + NADPH + H+ (R00939, EC 1.5.1.3). Catalysed by dihydrofolate reductase: MT7199_2796.
- 5,10-Methylenetetrahydrofolate <=> Tetrahydrofolate. 5,10-Methylenetetrahydrofolate + dUMP + NADPH + H+ <=> Tetrahydrofolate + dTMP + NADP+ (R06613, EC 2.1.1.148). Catalysed by thymidylate synthase (FAD): MT7199_2787.
- 5,10-Methenyltetrahydrofolate => Folinic acid. Folinic acid <=> 5,10-Methenyltetrahydrofolate + H2O (R02300, EC 2.1.2.10). Catalysed by glycine cleavage system T protein (aminomethyltransferase): MT7199_2241.
- Folinic acid => 5,10-Methenyltetrahydrofolate. ATP + Folinic acid + H+ <=> ADP + Orthophosphate + 5,10-Methenyltetrahydrofolate (R02301, EC 6.3.3.2). Catalysed by 5-formyltetrahydrofolate cyclo-ligase: MT7199_1016.
- 5,10-Methenyltetrahydrofolate => Tetrahydrofolate. 5'-Phosphoribosylglycinamide + 5,10-Methenyltetrahydrofolate + H2O <=> 5'-Phosphoribosyl-N-formylglycinamide + Tetrahydrofolate (R04326, EC 2.1.2.2). Catalysed by phosphoribosylglycinamide formyltransferase 1: MT7199_0975.
- 10-Formyltetrahydrofolate => Tetrahydrofolate. 10-Formyltetrahydrofolate + H2O <=> Formate + Tetrahydrofolate (R00944, EC 3.5.1.10). Catalysed by formyltetrahydrofolate deformylase: MT7199_2999.
- 10-Formyltetrahydrofolate <=> Tetrahydrofolate. 10-Formyltetrahydrofolate + 5'-Phosphoribosylglycinamide <=> Tetrahydrofolate + 5'-Phosphoribosyl-N-formylglycinamide (R04325, EC 2.1.2.2). Catalysed by phosphoribosylglycinamide formyltransferase 1: MT7199_0975.
- 10-Formyltetrahydrofolate <=> Tetrahydrofolate. 10-Formyltetrahydrofolate + 1-(5'-Phosphoribosyl)-5-amino-4-imidazolecarboxamide <=> Tetrahydrofolate + 1-(5'-Phosphoribosyl)-5-formamido-4-imidazolecarboxamide (R04560, EC 2.1.2.3). Catalysed by phosphoribosylaminoimidazolecarboxamide formyltransferase / IMP cyclohydrolase: purH (MT7199_0976).
- L-Homocysteine => L-Methionine. S-Methyl-L-methionine + L-Homocysteine <=> 2 L-Methionine (R11063, EC 2.1.1.10). Catalysed by homocysteine S-methyltransferase: MT7199_2491.
- Folate => Tetrahydrofolate. Tetrahydrofolate + 2 NAD+ <=> Folate + 2 NADH + 2 H+ (R00937, EC 1.5.1.3). Catalysed by dihydrofolate reductase: MT7199_2796.
- Folate => Tetrahydrofolate. Tetrahydrofolate + 2 NADP+ <=> Folate + 2 NADPH + 2 H+ (R00940, EC 1.5.1.3). Catalysed by dihydrofolate reductase: MT7199_2796.
- Folate <=> Dihydrofolate. Dihydrofolate + NAD+ <=> Folate + NADH + H+ (R02235, EC 1.5.1.3). Catalysed by dihydrofolate reductase: MT7199_2796.
- Folate <=> Dihydrofolate. Dihydrofolate + NADP+ <=> Folate + NADPH + H+ (R02236, EC 1.5.1.3). Catalysed by dihydrofolate reductase: MT7199_2796.

## Other genes on the map
- MT7199_1858: putative glycine dehydrogenase gcvB (Glycine decarboxylase) (Glycine cleavage system P-protein) [K00281; EC 1.4.4.2]
- lpdC (MT7199_0471): DIHYDROLIPOAMIDE DEHYDROGENASE LPD (LIPOAMIDE REDUCTASE (NADH)) (LIPOYL DEHYDROGENASE) (DIHYDROLIPOYL DEHYDROGENASE) (DIAPHORASE) [K00382; EC 1.8.1.4]
- MT7199_1852: putative GLYCINE CLEAVAGE SYSTEM H protein GCVH [K02437]

## Modules complete in this genome
- Glycine cleavage system (M00621)
